AGORA2 Escherichia coli KTE192: Transport, periplasmatic (part 4 of 6)
Organism: Escherichia coli KTE192
1137 reactions.

reaction | equation | compartment | EC | gene rule | PMID
GLYC3Pabcpp: sn-Glycerol 3-phosphate transport via ABC system, periplasmatic | ATP [cytosol] + Glycerol 3-phosphate [periplasm] + Water [cytosol] => ADP [cytosol] + Glycerol 3-phosphate [cytosol] + proton [cytosol] + hydrogenphosphate [cytosol] | several | 3.6.3.20 | - | -
GLYC3Ptipp: glycerol-3-phosphate transport in via proton symport irreversible, periplasmatic | Glycerol 3-phosphate [periplasm] + proton [periplasm] => Glycerol 3-phosphate [cytosol] + proton [cytosol] | several | - | - | -
GLYCLTtex: glycolate diffusion extracellular to periplasm | glycolate [extracellular space] <=> glycolate [periplasm] | several | - | - | -
GLYCLTt2rpp: glycolate transport via proton symport, reversible, periplasmatic | glycolate [periplasm] + proton [periplasm] <=> glycolate [cytosol] + proton [cytosol] | several | - | - | -
GLYCYStex: Gly-Cys diffusion extracellular to periplasm | Gly-Cys [extracellular space] <=> Gly-Cys [periplasm] | several | - | - | -
GLYCYSabcpp: Gly-Cys ABC transporter, periplasmatic | ATP [cytosol] + Gly-Cys [periplasm] + Water [cytosol] => ADP [cytosol] + Gly-Cys [cytosol] + proton [cytosol] + hydrogenphosphate [cytosol] | several | - | - | -
GLYCtex: Glycerol diffusion extracellular to periplasm | Glycerol [extracellular space] <=> Glycerol [periplasm] | several | - | - | -
GLYCtpp: Glycerol Transport via Channel, periplasmatic | Glycerol [cytosol] <=> Glycerol [periplasm] | several | - | - | -
GLYGLNtex: Glycyl-L-glutamine diffusion extracellular to periplasm | Glycyl-L-glutamine [extracellular space] <=> Glycyl-L-glutamine [periplasm] | several | - | - | -
GLYGLNabcpp: Glycyl-L-glutamine transport via ABC system, periplasmatic | ATP [cytosol] + Glycyl-L-glutamine [periplasm] + Water [cytosol] => ADP [cytosol] + Glycyl-L-glutamine [cytosol] + proton [cytosol] + hydrogenphosphate [cytosol] | several | - | - | -
GLYGLUtex: Glycyl-L-glutamate diffusion extracellular to periplasm | Glycyl-L-glutamate [extracellular space] <=> Glycyl-L-glutamate [periplasm] | several | - | - | -
GLYGLUabcpp: Glycyl-L-glutamate transport via ABC system, periplasmatic | ATP [cytosol] + Glycyl-L-glutamate [periplasm] + Water [cytosol] => ADP [cytosol] + Glycyl-L-glutamate [cytosol] + proton [cytosol] + hydrogenphosphate [cytosol] | several | - | - | -
GLYLEUtex: Glycylleucine diffusion extracellular to periplasm | Glycylleucine [extracellular space] <=> Glycylleucine [periplasm] | several | - | - | -
GLYLEUPEPT1tcpp: Transport of Glycylleucine by the Apical Pept1 Amino Acid Transporters, periplasmatic | Glycylleucine [periplasm] + proton [periplasm] => Glycylleucine [cytosol] + proton [cytosol] | several | - | - | -
GLYMETtex: Glycyl-L-methionine diffusion extracellular to periplasm | Glycyl-L-methionine [extracellular space] <=> Glycyl-L-methionine [periplasm] | several | - | - | -
GLYMETabcpp: Glycyl-L-methionine transport via ABC system, periplasmatic | ATP [cytosol] + Glycyl-L-methionine [periplasm] + Water [cytosol] => ADP [cytosol] + Glycyl-L-methionine [cytosol] + proton [cytosol] + hydrogenphosphate [cytosol] | several | - | - | -
GLYPHEtex: Glycylphenylalanine diffusion extracellular to periplasm | Glycylphenylalanine [extracellular space] <=> Glycylphenylalanine [periplasm] | several | - | - | -
GLYPHEabcpp: Glycyl-L-phenylalanine transport via ABC system, periplasmatic | ATP [cytosol] + Glycylphenylalanine [periplasm] + Water [cytosol] => ADP [cytosol] + Glycylphenylalanine [cytosol] + proton [cytosol] + hydrogenphosphate [cytosol] | several | - | - | -
GLYPROtex: Glycylproline diffusion extracellular to periplasm | Glycylproline [extracellular space] <=> Glycylproline [periplasm] | several | - | - | -
GLYPROabcpp: Glycyl-L-proline transport via ABC system, periplasmatic | ATP [cytosol] + Glycylproline [periplasm] + Water [cytosol] => ADP [cytosol] + Glycylproline [cytosol] + proton [cytosol] + hydrogenphosphate [cytosol] | several | - | - | -
GLYTYRtex: Glycyl-L-tyrosine diffusion extracellular to periplasm | Glycyl-L-tyrosine [extracellular space] <=> Glycyl-L-tyrosine [periplasm] | several | - | - | -
GLYTYRabcpp: Glycyl-L-tyrosine transport via ABC system, periplasmatic | ATP [cytosol] + Glycyl-L-tyrosine [periplasm] + Water [cytosol] => ADP [cytosol] + Glycyl-L-tyrosine [cytosol] + proton [cytosol] + hydrogenphosphate [cytosol] | several | - | - | -
GLYtex: Glycine diffusion extracellular to periplasm | Glycine [extracellular space] <=> Glycine [periplasm] | several | - | - | -
GLYt2rpp: Glycine Reversible Transport via Proton Symport, periplasmatic | Glycine [periplasm] + proton [periplasm] <=> Glycine [cytosol] + proton [cytosol] | several | - | - | -
GMFL_GLCtex: Gemfibrozil 1-O-Beta-Glucuronide diffusion extracellular to periplasm | Gemfibrozil 1-O-Beta-Glucuronide [extracellular space] <=> Gemfibrozil 1-O-Beta-Glucuronide [periplasm] | several | - | - | -
GMFL_GLCt2pp: Glucuronate transport in via proton symport Gemfibrozil 1-O-Beta-Glucuronide, periplasmatic | Gemfibrozil 1-O-Beta-Glucuronide [periplasm] + proton [periplasm] => Gemfibrozil 1-O-Beta-Glucuronide [cytosol] + proton [cytosol] | several | - | - | -
GMFL_MIII_GLCtex: M3 Glucuronide diffusion extracellular to periplasm | M3 Glucuronide [extracellular space] <=> M3 Glucuronide [periplasm] | several | - | - | -
GMFL_MIII_GLCt2pp: Glucuronate transport in via proton symport M3 Glucuronide, periplasmatic | M3 Glucuronide [periplasm] + proton [periplasm] => M3 Glucuronide [cytosol] + proton [cytosol] | several | - | - | -
GMFL_MIIItepp: beta-glucuronidase reaction product export Gemfibrozil M3 (Benzoic Acid Metabolite), periplasmatic | Gemfibrozil M3 (Benzoic Acid Metabolite) [cytosol] => Gemfibrozil M3 (Benzoic Acid Metabolite) [periplasm] | several | - | - | -
GMFL_MIIItex: Gemfibrozil M3 (Benzoic Acid Metabolite) diffusion extracellular to periplasm | Gemfibrozil M3 (Benzoic Acid Metabolite) [extracellular space] <=> Gemfibrozil M3 (Benzoic Acid Metabolite) [periplasm] | several | - | - | -
GMFL_MII_GLCtex: M2 Glucuronide diffusion extracellular to periplasm | M2 Glucuronide [extracellular space] <=> M2 Glucuronide [periplasm] | several | - | - | -
GMFL_MII_GLCt2pp: Glucuronate transport in via proton symport M2 Glucuronide, periplasmatic | M2 Glucuronide [periplasm] + proton [periplasm] => M2 Glucuronide [cytosol] + proton [cytosol] | several | - | - | -
GMFL_MIItepp: beta-glucuronidase reaction product export Gemfibrozil M2 (Benzyl Alcohol Metabolite), periplasmatic | Gemfibrozil M2 (Benzyl Alcohol Metabolite) [cytosol] => Gemfibrozil M2 (Benzyl Alcohol Metabolite) [periplasm] | several | - | - | -
GMFL_MIItex: Gemfibrozil M2 (Benzyl Alcohol Metabolite) diffusion extracellular to periplasm | Gemfibrozil M2 (Benzyl Alcohol Metabolite) [extracellular space] <=> Gemfibrozil M2 (Benzyl Alcohol Metabolite) [periplasm] | several | - | - | -
GMFL_MI_GLCtex: M1 Glucuronide diffusion extracellular to periplasm | M1 Glucuronide [extracellular space] <=> M1 Glucuronide [periplasm] | several | - | - | -
GMFL_MI_GLCt2pp: Glucuronate transport in via proton symport M1 Glucuronide, periplasmatic | M1 Glucuronide [periplasm] + proton [periplasm] => M1 Glucuronide [cytosol] + proton [cytosol] | several | - | - | -
GMFL_MItepp: beta-glucuronidase reaction product export Gemfibrozil M1 (4-Ring Hydroxylated Metabolite), periplasmatic | Gemfibrozil M1 (4-Ring Hydroxylated Metabolite) [cytosol] => Gemfibrozil M1 (4-Ring Hydroxylated Metabolite) [periplasm] | several | - | - | -
GMFL_MItex: Gemfibrozil M1 (4-Ring Hydroxylated Metabolite) diffusion extracellular to periplasm | Gemfibrozil M1 (4-Ring Hydroxylated Metabolite) [extracellular space] <=> Gemfibrozil M1 (4-Ring Hydroxylated Metabolite) [periplasm] | several | - | - | -
GMFLtepp: beta-glucuronidase reaction product export Gemfibrozil, periplasmatic | Gemfibrozil [cytosol] => Gemfibrozil [periplasm] | several | - | - | -
GMFLtex: Gemfibrozil diffusion extracellular to periplasm | Gemfibrozil [extracellular space] <=> Gemfibrozil [periplasm] | several | - | - | -
GSNtex: Guanosine diffusion extracellular to periplasm | Guanosine [extracellular space] <=> Guanosine [periplasm] | several | - | - | -
GSNt2rpp: Guanosine Transport in via Proton Symport Reversible, periplasmatic | Guanosine [periplasm] + proton [periplasm] <=> Guanosine [cytosol] + proton [cytosol] | several | - | - | -
GTACMPtex: glucuronide-thiomethyl-acetaminophen conjugate diffusion extracellular to periplasm | glucuronide-thiomethyl-acetaminophen conjugate [extracellular space] <=> glucuronide-thiomethyl-acetaminophen conjugate [periplasm] | several | - | - | -
GTACMPt2pp: Glucuronate transport in via proton symport glucuronide-thiomethyl-acetaminophen conjugate, periplasmatic | glucuronide-thiomethyl-acetaminophen conjugate [periplasm] + proton [periplasm] => glucuronide-thiomethyl-acetaminophen conjugate [cytosol] + proton [cytosol] | several | - | - | -
H2Otex: Water diffusion extracellular to periplasm | Water [extracellular space] <=> Water [periplasm] | several | - | - | -
H2Otpp: H2O Transport via Diffusion, periplasmatic | Water [periplasm] <=> Water [cytosol] | several | - | - | -
H2tdpp: hydrogen transport, periplasmatic | Hydrogen [cytosol] <=> Hydrogen [periplasm] | several | - | - | -
H2tex: Hydrogen diffusion extracellular to periplasm | Hydrogen [extracellular space] <=> Hydrogen [periplasm] | several | - | - | -
HDCAtex: Hexadecanoate (n-C16:0) diffusion extracellular to periplasm | Hexadecanoate (n-C16:0) [extracellular space] <=> Hexadecanoate (n-C16:0) [periplasm] | several | - | - | -
HDCAt2pp: Hexadecanoate transport via proton symport, periplasmatic | proton [periplasm] + Hexadecanoate (n-C16:0) [periplasm] => proton [cytosol] + Hexadecanoate (n-C16:0) [cytosol] | several | - | - | -
HEXStex: hexanesulfonate diffusion extracellular to periplasm | hexanesulfonate [extracellular space] <=> hexanesulfonate [periplasm] | several | - | - | -
HEXSabcpp: hexanesulfonate transport via ABC system, periplasmatic | ATP [cytosol] + Water [cytosol] + hexanesulfonate [periplasm] => ADP [cytosol] + proton [cytosol] + hexanesulfonate [cytosol] + hydrogenphosphate [cytosol] | several | - | - | -
HG2abcpp: Mercury (Hg+2) ABC transporter, periplasmatic | ATP [cytosol] + Water [cytosol] + Hg2+ [cytosol] => ADP [cytosol] + proton [cytosol] + Hg2+ [periplasm] + hydrogenphosphate [cytosol] | several | - | - | -
HG2tex: Hg2+ diffusion extracellular to periplasm | Hg2+ [extracellular space] <=> Hg2+ [periplasm] | several | - | - | -
HIS_Ltex: L-histidine diffusion extracellular to periplasm | L-histidine [extracellular space] <=> L-histidine [periplasm] | several | - | - | -
HISCAT1pp: Transport of L-Histidine by Y+ Transporter, periplasmatic | L-histidine [cytosol] <=> L-histidine [periplasm] | several | - | - | -
HISabcpp: L-histidine transport via ABC system, periplasmatic | ATP [cytosol] + Water [cytosol] + L-histidine [periplasm] => ADP [cytosol] + proton [cytosol] + L-histidine [cytosol] + hydrogenphosphate [cytosol] | several | 3.6.3.21 | - | -
HISt2pp: L histidine transport in via proton symport, periplasmatic | proton [periplasm] + L-histidine [periplasm] => proton [cytosol] + L-histidine [cytosol] | several | - | - | -
HST_37_DIGLCtex: Hesperetin 3,7-Diglucuronide diffusion extracellular to periplasm | Hesperetin 3,7-Diglucuronide [extracellular space] <=> Hesperetin 3,7-Diglucuronide [periplasm] | several | - | - | -
HST_37_DIGLCt2pp: Glucuronate transport in via proton symport Hesperetin 3 7-Diglucuronide, periplasmatic | proton [periplasm] + Hesperetin 3,7-Diglucuronide [periplasm] => proton [cytosol] + Hesperetin 3,7-Diglucuronide [cytosol] | several | - | - | -
HST_3GLC_7Stex: Hesperetin 3-O-Glucuronide 7-Sulfate diffusion extracellular to periplasm | Hesperetin 3-O-Glucuronide 7-Sulfate [extracellular space] <=> Hesperetin 3-O-Glucuronide 7-Sulfate [periplasm] | several | - | - | -
HST_3GLC_7St2pp: Glucuronate transport in via proton symport Hesperetin 3-O-Glucuronide 7-Sulfate, periplasmatic | proton [periplasm] + Hesperetin 3-O-Glucuronide 7-Sulfate [periplasm] => proton [cytosol] + Hesperetin 3-O-Glucuronide 7-Sulfate [cytosol] | several | - | - | -
HST_3_GLCtex: Hesperetin 3-O-Glucuronide (Aglycone Of Hesperidin) diffusion extracellular to periplasm | Hesperetin 3-O-Glucuronide (Aglycone Of Hesperidin) [extracellular space] <=> Hesperetin 3-O-Glucuronide (Aglycone Of Hesperidin) [periplasm] | several | - | - | -
HST_3_GLCt2pp: Glucuronate transport in via proton symport Hesperetin 3-O-Glucuronide (Aglycone Of Hesperidin), periplasmatic | proton [periplasm] + Hesperetin 3-O-Glucuronide (Aglycone Of Hesperidin) [periplasm] => proton [cytosol] + Hesperetin 3-O-Glucuronide (Aglycone Of Hesperidin) [cytosol] | several | - | - | -
HST_3_GLCtepp: beta-glucuronidase reaction product export Hesperetin 3-O-Glucuronide (Aglycone Of Hesperidin), periplasmatic | Hesperetin 3-O-Glucuronide (Aglycone Of Hesperidin) [cytosol] => Hesperetin 3-O-Glucuronide (Aglycone Of Hesperidin) [periplasm] | several | - | - | -
HST_3_Stepp: beta-glucuronidase reaction product export Hesperetin 3-O-Sulfate, periplasmatic | Hesperetin 3-O-Sulfate [cytosol] => Hesperetin 3-O-Sulfate [periplasm] | several | - | - | -
HST_3_Stex: Hesperetin 3-O-Sulfate diffusion extracellular to periplasm | Hesperetin 3-O-Sulfate [extracellular space] <=> Hesperetin 3-O-Sulfate [periplasm] | several | - | - | -
HST_7GLC_3Stex: Hesperetin 7-O-Glucuronide 3-Sulfate diffusion extracellular to periplasm | Hesperetin 7-O-Glucuronide 3-Sulfate [extracellular space] <=> Hesperetin 7-O-Glucuronide 3-Sulfate [periplasm] | several | - | - | -
HST_7GLC_3St2pp: Glucuronate transport in via proton symport Hesperetin 7-O-Glucuronide 3-Sulfate, periplasmatic | proton [periplasm] + Hesperetin 7-O-Glucuronide 3-Sulfate [periplasm] => proton [cytosol] + Hesperetin 7-O-Glucuronide 3-Sulfate [cytosol] | several | - | - | -
HST_7_GLCtex: Hesperetin 7-O-Glucuronide (Aglycone Of Hesperidin) diffusion extracellular to periplasm | Hesperetin 7-O-Glucuronide (Aglycone Of Hesperidin) [extracellular space] <=> Hesperetin 7-O-Glucuronide (Aglycone Of Hesperidin) [periplasm] | several | - | - | -
HST_7_GLCt2pp: Glucuronate transport in via proton symport Hesperetin 7-O-Glucuronide (Aglycone Of Hesperidin), periplasmatic | proton [periplasm] + Hesperetin 7-O-Glucuronide (Aglycone Of Hesperidin) [periplasm] => proton [cytosol] + Hesperetin 7-O-Glucuronide (Aglycone Of Hesperidin) [cytosol] | several | - | - | -
HST_7_GLCtepp: beta-glucuronidase reaction product export Hesperetin 7-O-Glucuronide (Aglycone Of Hesperidin), periplasmatic | Hesperetin 7-O-Glucuronide (Aglycone Of Hesperidin) [cytosol] => Hesperetin 7-O-Glucuronide (Aglycone Of Hesperidin) [periplasm] | several | - | - | -
HST_7_Stepp: beta-glucuronidase reaction product export Hesperetin 7-O-Sulfate, periplasmatic | Hesperetin 7-O-Sulfate [cytosol] => Hesperetin 7-O-Sulfate [periplasm] | several | - | - | -
HST_7_Stex: Hesperetin 7-O-Sulfate diffusion extracellular to periplasm | Hesperetin 7-O-Sulfate [extracellular space] <=> Hesperetin 7-O-Sulfate [periplasm] | several | - | - | -
HSTtepp: beta-glucuronidase reaction product export Hesperetin, periplasmatic | Hesperetin [cytosol] => Hesperetin [periplasm] | several | - | - | -
HSTtex: Hesperetin diffusion extracellular to periplasm | Hesperetin [extracellular space] <=> Hesperetin [periplasm] | several | - | - | -
HXANtex: Hypoxanthine diffusion extracellular to periplasm | Hypoxanthine [extracellular space] <=> Hypoxanthine [periplasm] | several | - | - | -
HYXNtipp: Hypoxanthine transport irreversible, periplasmatic | Hypoxanthine [periplasm] => Hypoxanthine [cytosol] | several | - | - | -
Htex: proton diffusion extracellular to periplasm | proton [extracellular space] <=> proton [periplasm] | several | - | - | -
IBUPGLUCtex: ibuprofen acyl glucuronide diffusion extracellular to periplasm | ibuprofen acyl glucuronide [extracellular space] <=> ibuprofen acyl glucuronide [periplasm] | several | - | - | -
IBUPGLUCt2pp: Glucuronate transport in via proton symport ibuprofen acyl glucuronide, periplasmatic | proton [periplasm] + ibuprofen acyl glucuronide [periplasm] => proton [cytosol] + ibuprofen acyl glucuronide [cytosol] | several | - | - | -
IBUP_Stepp: beta-glucuronidase reaction product export ibuprofen-S, periplasmatic | ibuprofen-S [cytosol] => ibuprofen-S [periplasm] | several | - | - | -
IBUP_Stex: ibuprofen-S diffusion extracellular to periplasm | ibuprofen-S [extracellular space] <=> ibuprofen-S [periplasm] | several | - | - | -
IDON_Ltex: L-Idonate diffusion extracellular to periplasm | L-Idonate [extracellular space] <=> L-Idonate [periplasm] | several | - | - | -
IDONt2rpp: L-idonate transport via proton symport, reversible, periplasmatic | proton [periplasm] + L-Idonate [periplasm] <=> proton [cytosol] + L-Idonate [cytosol] | several | 3.6.3 | - | -
ILE_Ltex: L-isoleucine diffusion extracellular to periplasm | L-isoleucine [extracellular space] <=> L-isoleucine [periplasm] | several | - | - | -
ILEabcpp: L-isoleucine transport via ABC system, periplasmatic | ATP [cytosol] + Water [cytosol] + L-isoleucine [periplasm] => ADP [cytosol] + proton [cytosol] + L-isoleucine [cytosol] + hydrogenphosphate [cytosol] | several | - | - | -
ILEt2rpp: L-isoleucine reversible transport via proton symport, periplasmatic | proton [periplasm] + L-isoleucine [periplasm] <=> proton [cytosol] + L-isoleucine [cytosol] | several | - | - | -
IMN_GLCtex: Indomethacin Glucuronide diffusion extracellular to periplasm | Indomethacin Glucuronide [extracellular space] <=> Indomethacin Glucuronide [periplasm] | several | - | - | -
IMN_GLCt2pp: Glucuronate transport in via proton symport Indomethacin Glucuronide, periplasmatic | proton [periplasm] + Indomethacin Glucuronide [periplasm] => proton [cytosol] + Indomethacin Glucuronide [cytosol] | several | - | - | -
IMNtepp: beta-glucuronidase reaction product export Indomethacin, periplasmatic | Indomethacin [cytosol] => Indomethacin [periplasm] | several | - | - | -
IMNtex: Indomethacin diffusion extracellular to periplasm | Indomethacin [extracellular space] <=> Indomethacin [periplasm] | several | - | - | -
IND3ACtex: indole-3-acetate diffusion extracellular to periplasm | indole-3-acetate [extracellular space] <=> indole-3-acetate [periplasm] | several | - | - | -
IND3ACt2rpp: Indole-3-acetate transport in via proton symport reversible, periplasmatic | proton [periplasm] + indole-3-acetate [periplasm] <=> proton [cytosol] + indole-3-acetate [cytosol] | several | - | - | -
INDOLEtex: Indole diffusion extracellular to periplasm | Indole [extracellular space] <=> Indole [periplasm] | several | - | - | -
INDOLEt2rpp: Indole transport via proton symport, reversible, periplasmatic | proton [periplasm] + Indole [periplasm] <=> proton [cytosol] + Indole [cytosol] | several | - | - | -
INStex: Inosine diffusion extracellular to periplasm | Inosine [extracellular space] <=> Inosine [periplasm] | several | - | - | -
INSt2pp: Inosine Transport in via Proton Symport, Reversible, periplasmatic | proton [periplasm] + Inosine [periplasm] <=> proton [cytosol] + Inosine [cytosol] | several | - | - | -
INV_M1tex: Indanyl Glucuronide M1 diffusion extracellular to periplasm | Indanyl Glucuronide M1 [extracellular space] <=> Indanyl Glucuronide M1 [periplasm] | several | - | - | -
INV_M1t2pp: Glucuronate transport in via proton symport Indanyl Glucuronide M1, periplasmatic | proton [periplasm] + Indanyl Glucuronide M1 [periplasm] => proton [cytosol] + Indanyl Glucuronide M1 [cytosol] | several | - | - | -
INVtepp: beta-glucuronidase reaction product export Indinavir, periplasmatic | Indinavir [cytosol] => Indinavir [periplasm] | several | - | - | -
INVtex: Indinavir diffusion extracellular to periplasm | Indinavir [extracellular space] <=> Indinavir [periplasm] | several | - | - | -
ISETACtex: Isethionic acid diffusion extracellular to periplasm | Isethionic acid [extracellular space] <=> Isethionic acid [periplasm] | several | - | - | -
ISETACabcpp: isethionate transport via ABC system, periplasmatic | ATP [cytosol] + Water [cytosol] + Isethionic acid [periplasm] => ADP [cytosol] + proton [cytosol] + Isethionic acid [cytosol] + hydrogenphosphate [cytosol] | several | - | - | -
ISNZDtex: Isoniazid diffusion extracellular to periplasm | Isoniazid [extracellular space] <=> Isoniazid [periplasm] | several | - | - | -
ISNZDppp: Isoniazid permease, periplasmatic | Isoniazid [periplasm] <=> Isoniazid [cytosol] | several | - | - | -
ISOSORBIDE_5MN_GLCtex: Isosorbide 5-Mononitrate 2-Beta-D-Glucuronide diffusion extracellular to periplasm | Isosorbide 5-Mononitrate 2-Beta-D-Glucuronide [extracellular space] <=> Isosorbide 5-Mononitrate 2-Beta-D-Glucuronide [periplasm] | several | - | - | -
ISOSORBIDE_5MN_GLCt2pp: Glucuronate transport in via proton symport Isosorbide 5-Mononitrate 2-Beta-D-Glucuronide, periplasmatic | proton [periplasm] + Isosorbide 5-Mononitrate 2-Beta-D-Glucuronide [periplasm] => proton [cytosol] + Isosorbide 5-Mononitrate 2-Beta-D-Glucuronide [cytosol] | several | - | - | -
ISOSORBIDE_5MNtepp: beta-glucuronidase reaction product export Isosorbide 5-Mononitrate, periplasmatic | Isosorbide 5-Mononitrate [cytosol] => Isosorbide 5-Mononitrate [periplasm] | several | - | - | -
ISOSORBIDE_5MNtex: Isosorbide 5-Mononitrate  diffusion extracellular to periplasm | Isosorbide 5-Mononitrate [extracellular space] <=> Isosorbide 5-Mononitrate [periplasm] | several | - | - | -
KPROFEN_GLCtex: Ketoprofen Glucuronide diffusion extracellular to periplasm | Ketoprofen Glucuronide [extracellular space] <=> Ketoprofen Glucuronide [periplasm] | several | - | - | -
KPROFEN_GLCt2pp: Glucuronate transport in via proton symport Ketoprofen Glucuronide, periplasmatic | proton [periplasm] + Ketoprofen Glucuronide [periplasm] => proton [cytosol] + Ketoprofen Glucuronide [cytosol] | several | - | - | -
KPROFENtepp: beta-glucuronidase reaction product export Ketoprofen (2-(3-Benzoylphenyl)Propionic Acid), periplasmatic | Ketoprofen (2-(3-Benzoylphenyl)Propionic Acid) [cytosol] => Ketoprofen (2-(3-Benzoylphenyl)Propionic Acid) [periplasm] | several | - | - | -
KPROFENtex: Ketoprofen (2-(3-Benzoylphenyl)Propionic Acid) diffusion extracellular to periplasm | Ketoprofen (2-(3-Benzoylphenyl)Propionic Acid) [extracellular space] <=> Ketoprofen (2-(3-Benzoylphenyl)Propionic Acid) [periplasm] | several | - | - | -
Ktex: potassium diffusion extracellular to periplasm | potassium [extracellular space] <=> potassium [periplasm] | several | - | - | -
Kt1rpp: potassium transport via uniport reversible (facilitated diffusion), periplasmatic | potassium [periplasm] <=> potassium [cytosol] | several | - | - | -
Kt3pp: potassium proton antiporter irreversible, periplasmatic | proton [periplasm] + potassium [cytosol] => proton [cytosol] + potassium [periplasm] | several | - | - | -
LACTLtex: Lactulose diffusion extracellular to periplasm | Lactulose [extracellular space] <=> Lactulose [periplasm] | several | - | - | -
LACTLtpp: Lactulose transport via proton symport, periplasmatic | proton [periplasm] + Lactulose [periplasm] <=> proton [cytosol] + Lactulose [cytosol] | several | - | - | -
LAC_Dtex: D-lactate diffusion extracellular to periplasm | D-lactate [extracellular space] <=> D-lactate [periplasm] | several | - | - | -
D_LACt2pp: D-Lactate Transport via Proton Symport, periplasmatic | proton [periplasm] + D-lactate [periplasm] <=> proton [cytosol] + D-lactate [cytosol] | several | - | - | -
LAC_Ltex: L-lactate diffusion extracellular to periplasm | L-lactate [extracellular space] <=> L-lactate [periplasm] | several | - | - | -
L_LACt2rpp: L-Lactate Reversible Transport via Proton Symport, periplasmatic | proton [periplasm] + L-lactate [periplasm] <=> proton [cytosol] + L-lactate [cytosol] | several | - | - | -
LCTStex: Lactose diffusion extracellular to periplasm | Lactose [extracellular space] <=> Lactose [periplasm] | several | - | - | -
LCTSabcpp: lactose transport via ABC system (import), periplasmatic | ATP [cytosol] + Water [cytosol] + Lactose [periplasm] => ADP [cytosol] + proton [cytosol] + Lactose [cytosol] + hydrogenphosphate [cytosol] | several | - | - | -
LCTStpp: Lactose transport via proton symport, periplasmatic | proton [periplasm] + Lactose [periplasm] <=> proton [cytosol] + Lactose [cytosol] | several | - | - | -
LCYSTtex: L-cysteate(1-) diffusion extracellular to periplasm | L-cysteate(1-) [extracellular space] <=> L-cysteate(1-) [periplasm] | several | - | - | -
LCYSTabcpp: L-cysteate transport via ABC system, periplasmatic | L-cysteate(1-) [periplasm] + ATP [cytosol] + Water [cytosol] => L-cysteate(1-) [cytosol] + ADP [cytosol] + proton [cytosol] + hydrogenphosphate [cytosol] | several | - | - | -
LEU_Ltex: L-leucine diffusion extracellular to periplasm | L-leucine [extracellular space] <=> L-leucine [periplasm] | several | - | - | -
LEUabcpp: L-leucine transport via ABC system, periplasmatic | ATP [cytosol] + Water [cytosol] + L-leucine [periplasm] => ADP [cytosol] + proton [cytosol] + L-leucine [cytosol] + hydrogenphosphate [cytosol] | several | - | - | -
LEUt2rpp: L-leucine reversible transport via proton symport, periplasmatic | proton [periplasm] + L-leucine [periplasm] <=> proton [cytosol] + L-leucine [cytosol] | several | - | - | -
LST4EXPtepp: beta-glucuronidase reaction product export Losartan-E3174/ losartan-M6, periplasmatic | Losartan-E3174/ losartan-M6 [cytosol] => Losartan-E3174/ losartan-M6 [periplasm] | several | - | - | -
LST4EXPtex: Losartan-E3174/ losartan-M6 diffusion extracellular to periplasm | Losartan-E3174/ losartan-M6 [extracellular space] <=> Losartan-E3174/ losartan-M6 [periplasm] | several | - | - | -
LSTN1GLUCtex: Losartan-N1-glucuronide diffusion extracellular to periplasm | Losartan-N1-glucuronide [extracellular space] <=> Losartan-N1-glucuronide [periplasm] | several | - | - | -
LSTN1GLUCt2pp: Glucuronate transport in via proton symport Losartan-N1-glucuronide, periplasmatic | proton [periplasm] + Losartan-N1-glucuronide [periplasm] => proton [cytosol] + Losartan-N1-glucuronide [cytosol] | several | - | - | -
LSTNM4tex: Losartan-M4 (glucuronide derivative) diffusion extracellular to periplasm | Losartan-M4 (glucuronide derivative) [extracellular space] <=> Losartan-M4 (glucuronide derivative) [periplasm] | several | - | - | -
LSTNM4t2pp: Glucuronate transport in via proton symport Losartan-M4 (glucuronide derivative), periplasmatic | proton [periplasm] + Losartan-M4 (glucuronide derivative) [periplasm] => proton [cytosol] + Losartan-M4 (glucuronide derivative) [cytosol] | several | - | - | -
LSTNM7tex: Losartan-N2-glucuronide / Losartan-M7 diffusion extracellular to periplasm | Losartan-N2-glucuronide / Losartan-M7 [extracellular space] <=> Losartan-N2-glucuronide / Losartan-M7 [periplasm] | several | - | - | -
LSTNM7t2pp: Glucuronate transport in via proton symport Losartan-N2-glucuronide / Losartan-M7, periplasmatic | proton [periplasm] + Losartan-N2-glucuronide / Losartan-M7 [periplasm] => proton [cytosol] + Losartan-N2-glucuronide / Losartan-M7 [cytosol] | several | - | - | -
LSTNtepp: beta-glucuronidase reaction product export Losartan, periplasmatic | Losartan [cytosol] => Losartan [periplasm] | several | - | - | -
LSTNtex: Losartan diffusion extracellular to periplasm | Losartan [extracellular space] <=> Losartan [periplasm] | several | - | - | -
M01989tex: Glycodeoxycholic Acid diffusion extracellular to periplasm | Glycodeoxycholic Acid [extracellular space] <=> Glycodeoxycholic Acid [periplasm] | several | - | - | -
MALTHXtex: Maltohexaose diffusion extracellular to periplasm | Maltohexaose [extracellular space] <=> Maltohexaose [periplasm] | several | - | - | -
MALTHXabcpp: maltohexaose transport via ABC system, periplasmatic | ATP [cytosol] + Water [cytosol] + Maltohexaose [periplasm] => ADP [cytosol] + proton [cytosol] + Maltohexaose [cytosol] + hydrogenphosphate [cytosol] | several | - | - | -
MALTTRtex: maltotriose diffusion extracellular to periplasm | maltotriose [extracellular space] <=> maltotriose [periplasm] | several | - | - | -
MALTTRabcpp: Maltotriose transport via ABC system, periplasmatic | ATP [cytosol] + Water [cytosol] + maltotriose [periplasm] => ADP [cytosol] + proton [cytosol] + maltotriose [cytosol] + hydrogenphosphate [cytosol] | several | 3.6.3 | - | -
MALTtex: Maltose diffusion extracellular to periplasm | Maltose [extracellular space] <=> Maltose [periplasm] | several | - | - | -
MALTabcpp: maltose transport via ABC system, periplasmatic | ATP [cytosol] + Water [cytosol] + Maltose [periplasm] => ADP [cytosol] + proton [cytosol] + Maltose [cytosol] + hydrogenphosphate [cytosol] | several | 3.6.3.19 | - | -
MALTptspp: maltose transport via PEP:Pyr PTS, periplasmatic | Maltose [periplasm] + Phosphoenolpyruvate [cytosol] => Maltose 6-phosphate [cytosol] + Pyruvate [cytosol] | several | - | - | -
MAL_Ltex: (S)-malate(2-) diffusion extracellular to periplasm | L-malate [extracellular space] <=> L-malate [periplasm] | several | - | - | -
MALt2_2pp: Malate transport via proton symport (2 H), periplasmatic | 2 proton [periplasm] + L-malate [periplasm] => 2 proton [cytosol] + L-malate [cytosol] | several | - | - | -
MALt2rpp: L-malate reversible transport via proton symport, periplasmatic | proton [periplasm] + L-malate [periplasm] <=> proton [cytosol] + L-malate [cytosol] | several | - | - | -
MAN6Ptex: D-Mannose 6-phosphate diffusion extracellular to periplasm | D-Mannose 6-phosphate [extracellular space] <=> D-Mannose 6-phosphate [periplasm] | several | - | - | -
MAN6Pt6_2pp: Mannose-6-phosphate transport via phosphate antiport, periplasmatic | D-Mannose 6-phosphate [periplasm] + 2 hydrogenphosphate [cytosol] => D-Mannose 6-phosphate [cytosol] + 2 hydrogenphosphate [periplasm] | several | - | - | -
MANTRtex: mannotriose (beta-1,4) diffusion extracellular to periplasm | mannotriose (beta-1,4) [extracellular space] <=> mannotriose (beta-1,4) [periplasm] | several | - | - | -
MANTRabcpp: mannotriose transport via ABC transporter, periplasmatic | ATP [cytosol] + Water [cytosol] + mannotriose (beta-1,4) [periplasm] => ADP [cytosol] + proton [cytosol] + mannotriose (beta-1,4) [cytosol] + hydrogenphosphate [cytosol] | several | - | - | -
MANtex: D-Mannose diffusion extracellular to periplasm | D-Mannose [extracellular space] <=> D-Mannose [periplasm] | several | - | - | -
MANabcpp: mannose transport via ABC transporter, periplasmatic | ATP [cytosol] + Water [cytosol] + D-Mannose [periplasm] => ADP [cytosol] + proton [cytosol] + D-Mannose [cytosol] + hydrogenphosphate [cytosol] | several | - | - | -
MANptspp: D-mannose transport via PEP:Pyr PTS, periplasmatic | D-Mannose [periplasm] + Phosphoenolpyruvate [cytosol] => D-Mannose 6-phosphate [cytosol] + Pyruvate [cytosol] | several | - | - | -
MDZGLCtex: Midazolam-Glucuronide diffusion extracellular to periplasm | Midazolam-Glucuronide [extracellular space] <=> Midazolam-Glucuronide [periplasm] | several | - | - | -
MDZGLCt2pp: Glucuronate transport in via proton symport Midazolam-glucuronide, periplasmatic | proton [periplasm] + Midazolam-Glucuronide [periplasm] => proton [cytosol] + Midazolam-Glucuronide [cytosol] | several | - | - | -
MDZ_GLCtex: Midazolam Glucuronide diffusion extracellular to periplasm | Midazolam Glucuronide [extracellular space] <=> Midazolam Glucuronide [periplasm] | several | - | - | -
MDZ_GLCt2pp: Glucuronate transport in via proton symport Midazolam Glucuronide, periplasmatic | proton [periplasm] + Midazolam Glucuronide [periplasm] => proton [cytosol] + Midazolam Glucuronide [cytosol] | several | - | - | -
MDZtepp: beta-glucuronidase reaction product export Midazolam, periplasmatic | Midazolam [cytosol] => Midazolam [periplasm] | several | - | - | -
MDZtex: Midazolam diffusion extracellular to periplasm | Midazolam [extracellular space] <=> Midazolam [periplasm] | several | - | - | -
MEOHtex: methanol diffusion extracellular to periplasm | methanol [extracellular space] <=> methanol [periplasm] | several | - | - | -
MEOHt2pp: Methanol Diffusion, periplasmatic | methanol [periplasm] <=> methanol [cytosol] | several | - | - | -
METALAtex: L-methionyl-L-alanine diffusion extracellular to periplasm | L-methionyl-L-alanine [extracellular space] <=> L-methionyl-L-alanine [periplasm] | several | - | - | -
METALAabcpp: L-methionyl-L-alanine transport via ABC system, periplasmatic | ATP [cytosol] + Water [cytosol] + L-methionyl-L-alanine [periplasm] => ADP [cytosol] + proton [cytosol] + L-methionyl-L-alanine [cytosol] + hydrogenphosphate [cytosol] | several | - | - | -
METSOX_R_Ltex: L-methionine-R-sulfoxide diffusion extracellular to periplasm | L-methionine-R-sulfoxide [extracellular space] <=> L-methionine-R-sulfoxide [periplasm] | several | - | - | -
METSOX2abcpp: L-methionine R-oxide transport via ABC system, periplasmatic | ATP [cytosol] + Water [cytosol] + L-methionine-R-sulfoxide [periplasm] => ADP [cytosol] + proton [cytosol] + L-methionine-R-sulfoxide [cytosol] + hydrogenphosphate [cytosol] | several | - | - | -
METSOX_S_Ltex: L-Methionine Sulfoxide diffusion extracellular to periplasm | L-Methionine Sulfoxide [extracellular space] <=> L-Methionine Sulfoxide [periplasm] | several | - | - | -
METSOX1abcpp: L-methionine S-oxide transport via ABC system, periplasmatic | ATP [cytosol] + Water [cytosol] + L-Methionine Sulfoxide [periplasm] => ADP [cytosol] + proton [cytosol] + L-Methionine Sulfoxide [cytosol] + hydrogenphosphate [cytosol] | several | - | - | -
MET_Dtex: D-Methionine diffusion extracellular to periplasm | D-Methionine [extracellular space] <=> D-Methionine [periplasm] | several | - | - | -
METDabcpp: D-methionine transport via ABC system, periplasmatic | ATP [cytosol] + Water [cytosol] + D-Methionine [periplasm] => ADP [cytosol] + proton [cytosol] + D-Methionine [cytosol] + hydrogenphosphate [cytosol] | several | - | - | -
MET_Ltex: L-methionine diffusion extracellular to periplasm | L-methionine [extracellular space] <=> L-methionine [periplasm] | several | - | - | -
METabcpp: L-methionine transport via ABC system, periplasmatic | ATP [cytosol] + Water [cytosol] + L-methionine [periplasm] => ADP [cytosol] + proton [cytosol] + L-methionine [cytosol] + hydrogenphosphate [cytosol] | several | - | - | -
MG2tex: magnesium diffusion extracellular to periplasm | magnesium [extracellular space] <=> magnesium [periplasm] | several | - | - | -
MG2abcpp: magnesium transport via ABC system, periplasmatic | ATP [cytosol] + Water [cytosol] + magnesium [periplasm] => ADP [cytosol] + proton [cytosol] + magnesium [cytosol] + hydrogenphosphate [cytosol] | several | - | - | -
MGt5pp: magnesium transport in/out via permease (no H+), periplasmatic | magnesium [cytosol] <=> magnesium [periplasm] | several | - | - | -
MISO_GLCtex: Misonidazole Glucuronide diffusion extracellular to periplasm | Misonidazole Glucuronide [extracellular space] <=> Misonidazole Glucuronide [periplasm] | several | - | - | -
MISO_GLCt2pp: Glucuronate transport in via proton symport Misonidazole Glucuronide, periplasmatic | proton [periplasm] + Misonidazole Glucuronide [periplasm] => proton [cytosol] + Misonidazole Glucuronide [cytosol] | several | - | - | -
MISOtepp: beta-glucuronidase reaction product export Misonidazole, periplasmatic | Misonidazole [cytosol] => Misonidazole [periplasm] | several | - | - | -
MISOtex: Misonidazole diffusion extracellular to periplasm | Misonidazole [extracellular space] <=> Misonidazole [periplasm] | several | - | - | -
MK8tpp: Menaquinone Secretion/ Uptake (Menaquinone 8), periplasmatic | Menaquinone 8 [cytosol] <=> Menaquinone 8 [periplasm] | several | - | - | -
MQN8tex: Menaquinone 8 diffusion extracellular to periplasm | Menaquinone 8 [extracellular space] <=> Menaquinone 8 [periplasm] | several | - | - | -
MN2tex: Mn2+ diffusion extracellular to periplasm | Mn2+ [extracellular space] <=> Mn2+ [periplasm] | several | - | - | -
MNt2pp: manganese transport in via proton symport, periplasmatic | proton [periplasm] + Mn2+ [periplasm] => proton [cytosol] + Mn2+ [cytosol] | several | - | - | -
MNLtex: D-Mannitol diffusion extracellular to periplasm | D-Mannitol [extracellular space] <=> D-Mannitol [periplasm] | several | - | - | -
MNLptspp: mannitol transport via PEP:Pyr PTS, periplasmatic | D-Mannitol [periplasm] + Phosphoenolpyruvate [cytosol] => D-Mannitol 1-phosphate [cytosol] + Pyruvate [cytosol] | several | - | - | -
MOPStex: 3-(n-Morpholino)Propanesulfonic Acid diffusion extracellular to periplasm | 3-(n-Morpholino)Propanesulfonic Acid [extracellular space] <=> 3-(n-Morpholino)Propanesulfonic Acid [periplasm] | several | - | - | -
MOPSabcpp: MOPS transport via ABC system, periplasmatic | ATP [cytosol] + Water [cytosol] + 3-(n-Morpholino)Propanesulfonic Acid [periplasm] => ADP [cytosol] + proton [cytosol] + 3-(n-Morpholino)Propanesulfonic Acid [cytosol] + hydrogenphosphate [cytosol] | several | - | - | -